Exchange and demand reactions in an organism or community that the file does not name
Subsystem of 504_or_mb1_mdr_rdr_dp_mb2_lib_bz_fix (JorgeAEP/JorgeEspejel_MasterThesis), a genome-scale metabolic model of an organism or community that the file does not name. It holds 328 reactions.

Boundary reactions, extracellular space, both ways: 1,4-alpha-D-glucan; 2',3'-Cyclic AMP; 2',3'-Cyclic CMP; 2',3'-Cyclic GMP; 2',3'-Cyclic UMP; 2,5-diketo-D-gluconate; N 2 methyl 3 5 dinitrophenyl 4 methyl 3 5 dinitroaniline; 2-Phosphoglycolate; 3,4-Dihydroxybenzoate; N N bis 3 5 dinitrotolyl amine; 3 Hydroxy 4 acetylthiobutanoic acid; 3-Methylbutanoic acid; 4-Aminobutanoate; 4-Aminobutanal; 4-Hydroxy-benzyl alcohol; 4-Hydroxybenzaldehyde; 4-Hydroxybenzoate; 4 Oxopentanoate; 5'-deoxyribose; 5-Methylthio-5-deoxy-D-ribulose 1-phosphate; 5-Oxoproline; 6 acetylthiohexanoic acid; 6-Hydroxynicotinate; L-alanine-L-glutamate; Alpha L Arabinan; L-Cysteate; 3 Hydroxy 10 phenyldecanoic acid; 3 Hydroxy 9 phenylnonanoic acid; 4-aminobenzoate-glutamate; Acetate; Acetoacetate; Acetaldehyde; N-Acetyl-D-glucosamine; N-Acetyl-D-mannosamine; N-Acetylneuraminate; Cis-Aconitate; R Acetoin; Adenine; Adenosine; Agmatine; Ala L asp L; Ala L glu L; L-Alanine; D-Alanyl-D-alanine; L alaninylhistidine; L alaninylleucine; L alaninylthreonine; L alaninyltryptophan; Alginate 5 units of D mannuronate completelly acetylated; Allantoin; AMP; Ampicillin; L-Arabinose; Arbutin 6-phosphate; Arbutin; L-Arginine; L-Ascorbate; L-Asparagine; Arsenite; Arsenate; L-Aspartate; Biotin; Butyrate (n-C4:0); Butanesulfonate; Butanesulfonate; Benzoate; Calcium; Cadmium; Cellobiose; Cys Gly; Choline; Chorismate; Chsterol c; N,N'-diacetylchitobiose; Trans-Cinnamate; Citrate; Chloride; Chloramphenicol; Carboxymycobactin T (R=8 carbon, final carbon is carboxyl group); CMP; CO2; Co2+; Coprogen; Coprogen unloaded (no Fe(III)); L-Carnitine; Chromate; Copper; Hydrogen cyanide; L-Cysteine; Cytidine; Deoxyadenosine; DAMP; Decanoate (n-C10:0); DCMP; Deoxycytidine; Dodecanoate (n-C12:0); Dextrin; DGMP; Deoxyguanosine; DIMP C10H12N4O7P; Deoxyinosine; Dimethyl sulfide; Dimethyl sulfoxide; Doxorubicin; Deoxyribose; DTMP; DUMP; Deoxyuridine; Enterochelin; Ethanesulfonate; Ethanesulfonate; Ethanol; Formaldehyde; Iron(III) chelated carboxymycobactin T (R=8 carbon, final carbon is carboxyl group); Fe2+; Iron (Fe3+); Fe(III)dicitrate; 2-3-dihydroxybenzoylserine trimer-Fe-III; Ferrypyoverdine P putida KT2440 specific; Fe-enterobactin; Folate; Formate; D-Fructose; Fumarate; Fusidic acid; Sn-Glycero-3-phosphocholine; Sn-Glycero-3-phospho-1-inositol; Glycerophosphoserine; Beta D-Galactose; D-Galactose; D-Galactonate; L-Galactonate; D Galactarate; Galactitol; D-Galacturonate; D-Glucosamine; D-Glucose; Alpha D-glucose; D-Gluconate; D-Glucarate; D-Glucuronate; L-Glutamine; L-Glutamate; Beta-1,3/1,4-glucan (Barley, n=4, Glc beta1->3,4 Glc); Beta-1,3/1,4-glucan (Barley, n=6, Glc beta1->3,4 Glc); Gly asn L; Gly asp L; Glycine; Gly glu L; Gly pro L C7H12N2O3.

Boundary reactions, extracellular space, both ways: Glycine betaine; Glycerol 2-phosphate; Glycerol 3-phosphate; Glycerol; L glycinylglutamine; L glycinylglutamate; L Glycinylmethionine; Glycylphenylalanine; L glycinylserine; GMP; Guanosine; Oxidized glutathione; Reduced glutathione; Guanine; Hydrogen; Hydrogen peroxide; H2O; Hydrogen sulfide; H+; Bicarbonate; Hexadecanoate (n-C16:0); Hexadecenoate (n-C16:1); Hexanesulfonate; 3-[(3aS,4S,5R,7aS)-5-hydroxy-7a-methyl-1-oxo-octahydro-1H-indene-4-carboxylate; L-Histidine; L histidinylglycine; L histidinylhistidine; L-Homoserine; Heptanoate; Hexanoate (n-C6:0); Hypoxanthine; Isobutyrate; Isocitrate; L-Isoleucine; IMP; Indole 3 acetate; Indole; Myo-Inositol; Inosine; Isethionic acid; Iron bound extracellular staphyloferrin A; Isethionate; Potassium; D-Lactate; L-Lactate; Lactose; D Leucine; L-Leucine; Leucylleucine; Laminaribiose; Linoleic acid (all cis C18:2) n-6; L-Lysine; M-Xylene; D-Malate; L-Malate; Maltose; Maltoheptaose; Maltotriose; Maltotetraose; D-Mannose; Mannotetraose; Melibiose; Methanol; Met L ala L C8H16N2O3S; D-Methionine; L-Methionine; L methionine R oxide; L Methionine S oxide; Magnesium; Manganese; D-Mannitol 1-phosphate; D-Mannitol; Molybdate; Methanesulfonate; (2R,4S)-2-methyl-2,3,3,4-tetrahydroxytetrahydrofuran; Sodium; Nicotinate; Ammonium; Nickel; NMN; Nitrite; Nitrate; Nitric oxide; Nonanoate; Novobiocin; O2; Oxaloacetate; Octadecanoate (n-C18:0); Octadecenoate (n-C18:1); Octanoate (n-C8:0); Ornithine; Orotate; Oxalate; P-methyltoluene; Phenylacetaldehyde; Phenylethyl alcohol; Phenethylamine; Pentanesulfonate; L-Phenylalanine; 10 Phenyldecanoic acid; 7 Phenylheptanoic acid; 6 Phenylhexanoic acid; Protoheme; 9 Phenylnonanoic acid; 8 Phenyloctanoic acid; 5 phenylvaleric acid; Phosphate; Pimelate; Propionate (n-C3:0); L-Proline; L-Prolinylglycine; Proline-histidine-glutamine tripeptide; Pentanoate; Putrescine; Petroselaidic acid; Pyridoxine; Pyoverdine P putida specific; Pyruvate; Raffinose; D-Ribose; N Ribosylnicotinamide; Sulfur; Salmochelin-S2-Fe-III; Salmochelin-S4; Salmochelin-S4-Fe-III; Salmochelin-SX; D-Sorbitol; Selenate; L-Serine; Serine-glutamine-glycine tripeptide; Siroheme; Shikimate; Selenite; Sulfite; Sulfate; Spermidine; Staphyloferrin A; Succinate; Sucrose; Sulfoacetate; Sulfoacetate; Taurine; Thiocyanate; Tetrathionate; Tagatose; L-Threonine; Thymine; Thymidine; 2 4 6 Trinitrotoluene; Toluene.

Boundary reactions, extracellular space, both ways: Trehalose; L-Tryptophan; Thiosulfate; Tetradecanoate (n-C14:0); Tetradecenoate (n-C14:1); Trithionate; Tetracycline; D Tyrosine; L-Tyrosine; UMP; Uracil; Urea; Uridine; Vaccenic acid; D Valine; L-Valine; Vanillate; Xanthine; Xanthosine 5'-phosphate; Xanthosine; Xylotriose; D-Xylose; Xylan (4 backbone units, 1 glcur side chain); Xylobiose; Zinc.

Boundary reactions, cytosol, leaves the system: 2-Octaprenyl-6-hydroxyphenol; S-Adenosyl-4-methylthio-2-oxobutanoate; Heme O C49H56FeN4O5.